Starch metabolism in Bifidobacterium adolescentis ATCC 15703
Subsystem of MegaModel for ASV00033 from 4 GCFs (ModelSEED/ProjectNotebooks), a genome-scale metabolic model of Bifidobacterium adolescentis ATCC 15703. It holds 3 reactions.
The model file names no subsystems; reactions are grouped by the subsystem or pathway that their identifiers have in BiGG, VMH, KEGG or MetaCyc, so a group may be only a fragment of its pathway.

1. amylose hydrolysis by alpha-1,4-amylase, EC 3.2.1.1
   amylose (n=300 repeat units, alpha-1,4-glc) + 199 Water => 100 Maltose + 100 D-glucose  (extracellular space)

2. starch hydrolysis by alpha-1,4-amylase and alpha-1,6 pullulanase, EC 3.2.1.1
   Resistant starch + 499 Water => 100 D-glucose + 100 Maltose + 300 maltotriose  (extracellular space)

3. pullulane hydrolysis by alpha-1,6 pullulanase and alpha-amylase, EC 3.2.1.41
   399 Water + pullulan (n=1200 repeat units, alpha-1,4 and alph-1,6 bounds) => 400 maltotriose  (extracellular space)